# Cardiolipin Biosynthesis CL(20:5(5Z,8Z,11Z,14Z,17Z)/22:5(7Z,10Z,13Z,16Z,19Z)/18:4(6Z,9Z,12Z,15Z)/20:5(5Z,8Z,11Z,14Z,17Z)) (SMP0255069)

Organism: Homo sapiens
Category: Metabolite Pathway / Metabolic

## Description
Cardiolipin (CL) is an important component of the inner mitochondrial membrane where it constitutes about 20% of the total lipid composition. It is essential for the optimal function of numerous enzymes that are involved in mitochondrial energy metabolism (Wikipedia). Cardiolipin biosynthesis occurs mainly in the mitochondria, but there also exists an alternative synthesis route for CDP-diacylglycerol that takes place in the endoplasmic reticulum. This second route may supplement this pathway. All membrane-localized enzymes are coloured dark green in the image. First, dihydroxyacetone phosphate (or glycerone phosphate) from glycolysis is used by the cytosolic enzyme glycerol-3-phosphate dehydrogenase [NAD(+)] to synthesize sn-glycerol 3-phosphate. Second, the mitochondrial outer membrane enzyme glycerol-3-phosphate acyltransferase esterifies an acyl-group to the sn-1 position of sn-glycerol 3-phosphate to form 1-acyl-sn-glycerol 3-phosphate (lysophosphatidic acid or LPA). Third, the enzyme 1-acyl-sn-glycerol-3-phosphate acyltransferase converts LPA into phosphatidic acid (PA or 1,2-diacyl-sn-glycerol 3-phosphate) by esterifying an acyl-group to the sn-2 position of the glycerol backbone. PA is then transferred to the inner mitochondrial membrane to continue cardiolipin synthesis. Fourth, magnesium-dependent phosphatidate cytidylyltransferase catalyzes the conversion of PA into CDP-diacylglycerol. Fifth, CDP-diacylglycerol--glycerol-3-phosphate 3-phosphatidyltransferase synthesizes phosphatidylglycerophosphate (PGP). Sixth, phosphatidylglycerophosphatase and protein-tyrosine phosphatase dephosphorylates PGP to form phosphatidylglycerol (PG). Last, cardiolipin synthase catalyzes the synthesis of cardiolipin by transferring a phosphatidyl group from a second CDP-diacylglycerol to PG. It requires a divalent metal cation cofactor.

## Reactions among these elements
1. Dihydroxyacetone phosphate + NADH => Glycerol 3-phosphate + NAD; catalysed by Glycerol-3-phosphate dehydrogenase [NAD(+)], cytoplasmic (GPD1)
2. Eicosapentaenoyl-CoA + Glycerol 3-phosphate => Coenzyme A + LysoPA(20:5(5Z,8Z,11Z,14Z,17Z)/0:0); catalysed by Glycerol-3-phosphate acyltransferase (GPAM)
3. LysoPA(20:5(5Z,8Z,11Z,14Z,17Z)/0:0) + Clupanodonoyl-CoA => Coenzyme A + PA(20:5(5Z,8Z,11Z,14Z,17Z)/22:5(7Z,10Z,13Z,16Z,19Z)); catalysed by 1-Acyl-sn-glycerol-3-phosphate acyltransferase epsilon

## Proteins
Glycerol-3-phosphate dehydrogenase [NAD(+)], cytoplasmic (GPD1, P21695); 1-Acyl-sn-glycerol-3-phosphate acyltransferase epsilon (AGPAT5, Q9NUQ2); Phosphatidate cytidylyltransferase 2 (CDS2, O95674); CDP-diacylglycerol--glycerol-3-phosphate 3-phosphatidyltransferase, mitochondrial (PGS1, Q32NB8); Phosphatidylglycerophosphatase and protein-tyrosine phosphatase 1 (PTPMT1, Q8WUK0); Cardiolipin synthase (CRLS1, Q9UJA2); Glycerol-3-phosphate acyltransferase

## Genes in the diagram
GPAM

## Metabolites
Clupanodonoyl-CoA; Coenzyme A; Cytidine monophosphate; Cytidine triphosphate; Dihydroxyacetone phosphate; Eicosapentaenoyl-CoA; Glycerol 3-phosphate; Hydrogen Ion; LysoPA(20:5(5Z,8Z,11Z,14Z,17Z)/0:0); NAD; NADH; PA(20:5(5Z,8Z,11Z,14Z,17Z)/22:5(7Z,10Z,13Z,16Z,19Z)); PG(16:0/16:0); Phosphate; Pyrophosphate; Water

## References
PMID 16678169, PMID 21173190, PMID 22409430, PMID 18238778, PMID 16460752, PMID 24549054, PMID 7772607, PMID 14702039, PMID 17974005